Amino acid metabolism: Valine, Leucine and Isoleucine biosynthesis in an organism or community that the file does not name
Subsystem of SRR9274942.asm1 (Gibbons-Lab/2021_microbiome_course_data), a genome-scale metabolic model of an organism or community that the file does not name. It holds 3 reactions and 3 genes.
The model file names no subsystems; reactions are grouped by the subsystem or pathway that their identifiers have in BiGG, VMH, KEGG or MetaCyc, so a group may be only a fragment of its pathway.

reaction | equation | compartment | EC | gene rule | PMID
Acetolactate synthase (step 2) | 2-(alpha-Hydroxyethyl)thiamine diphosphate + Pyruvate => (S)-2-Acetolactate + Thiamine diphosphate | cytosol | - | k141_19_78 or k141_19_79 | -
Ketol-acid reductoisomerase | (S)-2-Aceto-2-hydroxybutanoate => (R)-3-Hydroxy-3-methyl-2-oxopentanoate | cytosol | - | k141_31_94 | -
Ketol-acid reductoisomerase, (R)-2,3-Dihydroxy-3-methylpentanoate forming | (R)-3-Hydroxy-3-methyl-2-oxopentanoate + H+ + NADPH => (R)-2,3-Dihydroxy-3-methylpentanoate + NADP+ | cytosol | - | k141_31_94 | -

Genes: k141_19_78, k141_19_79, k141_31_94